One subsystem of EMBL GEMs Bacteroides caccae ATCC 43185, a genome-scale metabolic model of Bacteroides caccae ATCC 43185: 15 reactions and 11 genes.
The model file names no subsystems; reactions are grouped by the subsystem or pathway that their identifiers have in BiGG, VMH, KEGG or MetaCyc, so a group may be only a fragment of its pathway.

1. Acetolactate synthase, EC 2.2.1.6
   H+ + 2 Pyruvate => (S)-2-Acetolactate + CO2  (cytosol)
   Genes: WP_005678856.1 or (WP_005676279.1 and WP_005678856.1) or (WP_005678856.1 and WP_005682742.1)

2. Ketol-acid reductoisomerase (2,3-dihydroxy-3-methylbutanoate), EC 1.1.1.86
   (R)-2,3-Dihydroxy-3-methylbutanoate + NADP+ <=> (S)-2-Acetolactate + H+ + NADPH  (cytosol)

3. Dihydroxy-acid dehydratase (2,3-dihydroxy-3-methylbutanoate), EC 4.2.1.9
   (R)-2,3-Dihydroxy-3-methylbutanoate => 3-Methyl-2-oxobutanoate + H2O  (cytosol)
   Genes: WP_032855417.1

4. 2-isopropylmalate synthase, EC 2.3.3.13
   3-Methyl-2-oxobutanoate + Acetyl-CoA + H2O => 3-Carboxy-3-hydroxy-4-methylpentanoate + CoA + H+  (cytosol)
   Genes: WP_005679676.1 or WP_085959281.1

5. 2-isopropylmalate hydratase, EC 4.2.1.33
   2-Isopropylmaleate + H2O <=> 3-Carboxy-3-hydroxy-4-methylpentanoate  (cytosol)
   Genes: WP_005679675.1 or (WP_005679673.1 and WP_005679675.1)

6. Valine transaminase, EC 2.6.1.6
   2-Oxoglutarate + L-Valine <=> 3-Methyl-2-oxobutanoate + L-Glutamate  (cytosol)
   Genes: WP_005679167.1

7. Isoleucine transaminase, EC 2.6.1.42
   2-Oxoglutarate + L-Isoleucine <=> (S)-3-Methyl-2-oxopentanoate + L-Glutamate  (cytosol)
   Genes: WP_005679167.1

8. Leucine transaminase, EC 2.6.1.67
   2-Oxoglutarate + L-Leucine <=> 4-Methyl-2-oxopentanoate + L-Glutamate  (cytosol)
   Genes: WP_005679167.1

9. 3-isopropylmalate dehydrogenase, EC 1.1.1.85
   3-Carboxy-2-hydroxy-4-methylpentanoate + NAD+ => 3-Carboxy-4-methyl-2-oxopentanoate + H+ + NADH  (cytosol)
   Genes: WP_005679671.1

10. 2-Oxo-4-methyl-3-carboxypentanoate decarboxylation, EC 1.1.1.85
   3-Carboxy-4-methyl-2-oxopentanoate + H+ => 4-Methyl-2-oxopentanoate + CO2  (cytosol)
   Genes: WP_005679671.1 (can also be spontaneous)

11. 3-isopropylmalate dehydratase, EC 4.2.1.33
   3-Carboxy-2-hydroxy-4-methylpentanoate <=> 2-Isopropylmaleate + H2O  (cytosol)
   Genes: WP_005679675.1 or (WP_005679673.1 and WP_005679675.1)

12. L-threonine deaminase, EC 4.3.1.19
   L-Threonine => 2-Oxobutanoate + Ammonium  (cytosol)
   Genes: WP_005677626.1

13. 2-aceto-2-hydroxybutanoate synthase, EC 2.2.1.6
   2-Oxobutanoate + H+ + Pyruvate => (S)-2-Aceto-2-hydroxybutanoate + CO2  (cytosol)
   Genes: (WP_005676279.1 and WP_005678856.1) or (WP_005678856.1 and WP_005682742.1)

14. Ketol-acid reductoisomerase (2-Acetolactate), EC 1.1.1.86
   (S)-2-Aceto-2-hydroxybutanoate + H+ + NADPH <=> (R)-2,3-Dihydroxy-3-methylpentanoate + NADP+  (cytosol)

15. Dihydroxy-acid dehydratase (2,3-dihydroxy-3-methylpentanoate), EC 4.2.1.9
   (R)-2,3-Dihydroxy-3-methylpentanoate => (S)-3-Methyl-2-oxopentanoate + H2O  (cytosol)
   Genes: WP_032855417.1

Subsystem: Valine, leucine, and isoleucine metabolism